A KEGG organism pathway
Organism: Bacillus anthracis Ames Ancestor (Prokaryotes > Bacteria > Bacilli > Bacillus)
Projected from a reference pathway through KEGG orthologs, so not all of it need apply to this organism.

[Reaction sequence 1]
(1) L-Aspartate => Iminoaspartate. L-Aspartate + Oxygen <=> Iminoaspartate + Hydrogen peroxide (R00481, EC 1.4.3.16). Catalysed by L-aspartate oxidase: nadB (GBAA_4662).
(2) Iminoaspartate => Quinolinate. Quinolinate + 2 H2O + Orthophosphate <=> Iminoaspartate + Glycerone phosphate (R04292, EC 2.5.1.72). Catalysed by quinolinate synthase: nadA (GBAA_4660).
(3) Quinolinate => Nicotinate D-ribonucleotide. Nicotinate D-ribonucleotide + Diphosphate + CO2 <=> Quinolinate + 5-Phospho-alpha-D-ribose 1-diphosphate (R03348, EC 2.4.2.19). Catalysed by nicotinate-nucleotide pyrophosphorylase (carboxylating): nadC (GBAA_4661).
(4) Nicotinate D-ribonucleotide <=> Deamino-NAD+. ATP + Nicotinate D-ribonucleotide <=> Diphosphate + Deamino-NAD+ (R03005, EC 2.7.7.18). Catalysed by nicotinate-nucleotide adenylyltransferase: nadD (GBAA_4558).
(5) Deamino-NAD+ => NAD+. ATP + Deamino-NAD+ + Ammonia <=> AMP + Diphosphate + NAD+ (R00189, EC 6.3.1.5). Catalysed by NAD+ synthase: nadE (GBAA_1998).

[Further reactions]
* Succinate semialdehyde => Succinate. Succinate semialdehyde + NAD+ + H2O <=> Succinate + NADH + H+ (R00713, EC 1.2.1.16). Catalysed by succinate-semialdehyde dehydrogenase / glutarate-semialdehyde dehydrogenase: gabD (GBAA_0327).
* Succinate semialdehyde => Succinate. Succinate semialdehyde + NADP+ + H2O <=> Succinate + NADPH + H+ (R00714, EC 1.2.1.16, 1.2.1.79). Catalysed by succinate-semialdehyde dehydrogenase / glutarate-semialdehyde dehydrogenase: gabD.
* Nicotinate D-ribonucleotide <=> Nicotinate. Nicotinate D-ribonucleotide + Diphosphate + ADP + Orthophosphate <=> Nicotinate + 5-Phospho-alpha-D-ribose 1-diphosphate + ATP + H2O + H+ (R01724, EC 6.3.4.21). Catalysed by nicotinate phosphoribosyltransferase: GBAA_0596, GBAA_4939.
* Nicotinate D-ribonucleotide => Nicotinate D-ribonucleoside. Nicotinate D-ribonucleotide + H2O <=> Nicotinate D-ribonucleoside + Orthophosphate (R03346, EC 3.1.3.5). Catalysed by 5'-nucleotidase: GBAA_4322; 5'-nucleotidase / UDP-sugar diphosphatase: GBAA_3162.
* Nicotinate D-ribonucleoside <=> Nicotinate. Nicotinate D-ribonucleoside + Orthophosphate <=> Nicotinate + alpha-D-Ribose 1-phosphate + H+ (R02295, EC 2.4.2.1). Catalysed by purine-nucleoside phosphorylase: GBAA_4308; purine-nucleoside phosphorylase: deoD (GBAA_1483).
* Nicotinamide D-ribonucleotide <=> NAD+. ATP + Nicotinamide D-ribonucleotide <=> Diphosphate + NAD+ (R00137, EC 2.7.7.18). Catalysed by nicotinate-nucleotide adenylyltransferase: nadD.
* NAD+ => NADP+. ATP + NAD+ <=> ADP + NADP+ (R00104, EC 2.7.1.23). Catalysed by NAD+ kinase: GBAA_1213, GBAA_4893.
* NAD+ => Nicotinamide. NAD+ + Histone N6-acetyl-L-lysine + H2O <=> Nicotinamide + Histone-L-lysine + O-Acetyl-ADP-ribose + H+ (R10633, EC 2.3.1.286). Catalysed by NAD-dependent protein deacetylase/lipoamidase: GBAA_3089.
* NAD+ => Nicotinamide. NAD+ + Protein N6-acetyl-L-lysine + H2O <=> Nicotinamide + Protein lysine + O-Acetyl-ADP-ribose + H+ (R10634, EC 2.3.1.286). Catalysed by NAD-dependent protein deacetylase/lipoamidase: GBAA_3089.
* Nicotinamide D-ribonucleotide => Nicotinamide-beta-riboside. Nicotinamide D-ribonucleotide + H2O <=> Nicotinamide-beta-riboside + Orthophosphate (R02323, EC 3.1.3.5). Catalysed by 5'-nucleotidase: GBAA_4322; 5'-nucleotidase / UDP-sugar diphosphatase: GBAA_3162.
* Nicotinamide-beta-riboside <=> Nicotinamide. Nicotinamide-beta-riboside + Orthophosphate <=> Nicotinamide + alpha-D-Ribose 1-phosphate (R02294, EC 2.4.2.1). Catalysed by purine-nucleoside phosphorylase: GBAA_4308; purine-nucleoside phosphorylase: deoD.

Name of this pathway: Nicotinate and nicotinamide metabolism - Bacillus anthracis Ames Ancestor
KEGG pathway bar00760
Class: Metabolism > Metabolism of cofactors and vitamins

[Modules complete in this genome]
* NAD biosynthesis, aspartate => quinolinate => NAD (M00115)
